One subsystem of PlantCoreMetabolism v2.0.0 (cropsinsilico/tissue-specific-FBA-models), a genome-scale metabolic model of an organism or community that the file does not name: 4 reactions.

1. PHOSPHOGLUCMUT-RXN:|Phosphoglucomutase|, EC 5.4.2.2
   GLC-1-P <=> GLC-6-P  (plastid)

2. PHOSPHOGLUCMUT-RXN:|Phosphoglucomutase|, EC 5.4.2.2
   GLC-1-P <=> GLC-6-P  (cytoplasm)

3. GLUCOKIN-RXN:Glucokinase, EC 2.7.1.2
   beta-D-Glucose + 0.35 aATP + 0.65 ATP => 0.5 ADP + 0.85 H+ + 0.5 aADP + GLC-6-P  (cytoplasm)

4. GLUCOKIN-RXN:Glucokinase, EC 2.7.1.2
   0.1 aATP + 0.9 ATP + beta-D-Glucose => GLC-6-P + 0.2 aADP + 0.8 ADP + 0.9 H+  (plastid)

Subsystem: glucoseandglucose-1-phosphatedegradation